One subsystem of Model Exported from COBRA Toolbox (emilpaulitz/PCM), a genome-scale metabolic model of an organism or community that the file does not name: 22 reactions and 12 genes.

- ThPP, Thiamine pyrophosphate + Acetaldehyde + 0.447201 prot_standard -> 2-(alpha-Hydroxyethyl)thiamine diphosphate in the chloroplast. rxn00544 (EC 4.1.1.1), no gene assigned. KEGG R00755; MetaNetX MNXR102421. Evidence and GPR from Uniprot or BRENDA
- Adenosine 5-diphosphate + Phosphoenolpyruvate + H+, proton + 0.00453184 prot_G00032 + 0.00486848 prot_G00715 -> Adenosine 5-triphosphate + Pyruvate in the chloroplast. Pyr kinase (EC 2.7.1.40), encoded by ATN13_1G39140 and ATN13_3G32230. Rhea 18157, 18158; KEGG R00200; MetaNetX MNXR103371.
- H2O, water + Adenosine 5-triphosphate + Pyruvate + 0.447201 prot_standard -> Adenosine 5-monophosphate + Orthophosphate + Phosphoenolpyruvate + 2 H+, proton in the chloroplast. ATP:pyruvate,water phosphotransferase (EC 2.7.9.2), no gene assigned. Rhea 11364, 11365; KEGG R00199; MetaNetX MNXR103140. Evidence and GPR from Uniprot or BRENDA
- Adenosine 5-diphosphate + Phosphoenolpyruvate + H+, proton + 0.00486848 prot_G00715 + 0.00459929 prot_G01328 -> Adenosine 5-triphosphate + Pyruvate in the chloroplast. Pyr kinase (EC 2.7.1.40), encoded by ATN13_3G32230 and ATN13_5G52030. Rhea 18157, 18158; KEGG R00200; MetaNetX MNXR103371.
- Adenosine 5-triphosphate + H+, proton + D-Fructose 6-phosphate + 0.226403 prot_G00554 -> Adenosine 5-diphosphate + Fructose 1,6-bisphosphate in the chloroplast. ATP:D-fructose-6-phosphate 1-phosphotransferase (EC 2.7.1.11), encoded by ATN13_2G22210. Rhea 16109, 16110; KEGG R00756; MetaNetX MNXR145952.
- Adenosine 5-triphosphate + H+, proton + D-Fructose 6-phosphate + 0.226306 prot_G01242 -> Adenosine 5-diphosphate + Fructose 1,6-bisphosphate in the chloroplast. ATP:D-fructose-6-phosphate 1-phosphotransferase (EC 2.7.1.11), encoded by ATN13_5G60460. Rhea 16109, 16110; KEGG R00756; MetaNetX MNXR145952.
- 2 Pyruvate + H+, proton + 1.04329 prot_G00671 -> 2-Acetolactate + CO2, carbon dioxide in the chloroplast. pyruvate:pyruvate acetaldehydetransferase (decarboxylating); (EC 2.2.1.6), encoded by ATN13_3G44290. Rhea 25249, 25250; KEGG R00006; MetaNetX MNXR146819.
- H2O, water + Phosphoenolpyruvate + 0.349452 prot_G00147 -> 2-Phosphoglycerate in the chloroplast. 2-phospho-D-glycerate hydro-lyase (phosphoenolpyruvate-forming) (reversible) (EC 4.2.1.11), encoded by ATN13_1G66490. Rhea 10164, 10165; KEGG R00658; MetaNetX MNXR97932.
- 2-Phosphoglycerate + 0.0517645 prot_G00147 -> H2O, water + Phosphoenolpyruvate in the chloroplast. 2-phospho-D-glycerate hydro-lyase (phosphoenolpyruvate-forming) (EC 4.2.1.11), encoded by ATN13_1G66490. Rhea 10164, 10165; KEGG R00658; MetaNetX MNXR97932.
- H2O, water + Acetaldehyde + NAD+ + 0.0696447 prot_Q8W033 -> Acetate + NADH + 2 H+, proton in the chloroplast. acetaldehyde:NAD+ oxidoreductase (EC 1.2.1.3, 1.2.1.5), encoded by At4g34240. Rhea 25294, 25295; KEGG R00710; MetaNetX MNXR95749. Imported from aragem model, gpr from Uniprot
- 2 H+, proton + Glucose 1-phosphate + 0.11664 prot_G01366 -> alpha-D-Glucose 6-phosphate in the chloroplast. alpha-D-Glucose 1-phosphate 1,6-phosphomutase (EC 5.4.2.2), encoded by ATN13_5G50950. Rhea 23536, 23537; KEGG R00959; MetaNetX MNXR145963.
- alpha-D-Glucose 6-phosphate + 0.0395638 prot_G01366 -> 2 H+, proton + Glucose 1-phosphate in the chloroplast. alpha-D-Glucose 1-phosphate 1,6-phosphomutase (reversible) (EC 5.4.2.2), encoded by ATN13_5G50950. Rhea 23536, 23537; KEGG R00959; MetaNetX MNXR145963.
- H2O, water + NADP+ + Acetaldehyde + 0.447201 prot_standard -> Acetate + NADPH + 2 H+, proton in the chloroplast. acetaldehyde:NADP+ oxidoreductase (EC 1.2.1.4, 1.2.1.5), no gene assigned. Rhea 25298, 25299; KEGG R00711; MetaNetX MNXR95750. Imported from aragem model, gpr from Uniprot
- H2O, water + NADP+ + Glyceraldehyde 3-phosphate + 0.447201 prot_standard -> NADPH + 2 H+, proton + 3-Phosphoglycerate in the chloroplast. D-glyceraldehyde 3-phosphate:NADP+ oxidoreductase (EC 1.2.1.9, 1.2.1.90), no gene assigned. Rhea 14669, 14670; KEGG R01058; MetaNetX MNXR147145. Imported from aragem model, gpr from Uniprot
- 3-Phosphoglycerate + 0.0163716 prot_G00131 -> 2-Phosphoglycerate in the chloroplast. D-phosphoglycerate 2,3-phosphomutase (reversible) (EC 5.4.2.11, 5.4.2.12), encoded by ATN13_1G30680. Rhea 15901, 15902; KEGG R01518; MetaNetX MNXR102547.
- 2-Phosphoglycerate + 0.00271155 prot_G00131 -> 3-Phosphoglycerate in the chloroplast. D-phosphoglycerate 2,3-phosphomutase (EC 5.4.2.11, 5.4.2.12), encoded by ATN13_1G30680. Rhea 15901, 15902; KEGG R01518; MetaNetX MNXR102547.
- 3-Phosphoglycerate + 0.016358 prot_G00319 -> 2-Phosphoglycerate in the chloroplast. D-phosphoglycerate 2,3-phosphomutase (reversible) (EC 5.4.2.11, 5.4.2.12), encoded by ATN13_1G70270. Rhea 15901, 15902; KEGG R01518; MetaNetX MNXR102547.
- 2-Phosphoglycerate + 0.00270929 prot_G00319 -> 3-Phosphoglycerate in the chloroplast. D-phosphoglycerate 2,3-phosphomutase (EC 5.4.2.11, 5.4.2.12), encoded by ATN13_1G70270. Rhea 15901, 15902; KEGG R01518; MetaNetX MNXR102547.
- Glyceraldehyde 3-phosphate + 0.00227774 prot_G00619 -> glycerone phosphate in the chloroplast. D-glyceraldehyde-3-phosphate aldose-ketose-isomerase (EC 5.3.1.1), encoded by ATN13_2G21080. Rhea 18585, 18586; KEGG R01015; MetaNetX MNXR146574.
- glycerone phosphate + 0.00711163 prot_G00619 -> Glyceraldehyde 3-phosphate in the chloroplast. D-glyceraldehyde-3-phosphate aldose-ketose-isomerase (reversible) (EC 5.3.1.1), encoded by ATN13_2G21080. Rhea 18585, 18586; KEGG R01015; MetaNetX MNXR146574.
- alpha-D-Glucose + 0.447201 prot_standard -> beta-D-Glucose in the chloroplast. D-glucose 1-epimerase (EC 5.1.3.3), no gene assigned. Rhea 10264, 10265; KEGG R01602; MetaNetX MNXR107082. Evidence and GPR from Uniprot or BRENDA
- beta-D-Glucose + 0.447201 prot_standard -> alpha-D-Glucose in the chloroplast. D-glucose 1-epimerase (reversible) (EC 5.1.3.3), no gene assigned. Rhea 10264, 10265; KEGG R01602; MetaNetX MNXR107082. Evidence and GPR from Uniprot or BRENDA

Subsystem: Glycolysis / Gluconeogenesis